A KEGG organism pathway
Organism: Anaerobutyricum hallii (Prokaryotes > Bacteria > Clostridia > Anaerobutyricum) (part 2 of 2)
Genes are placed on KEGG's reference pathway by orthology. The organism may not use every step.

Further reactions
  Indoleglycerol phosphate <=> Indole. Indoleglycerol phosphate <=> Indole + D-Glyceraldehyde 3-phosphate (R02340, EC 4.2.1.20). Catalysed by tryptophan synthase alpha chain: EHLA_0995; tryptophan synthase beta chain: EHLA_0994; tryptophan synthase beta chain: EHLA_2865.
  L-Methionine <=> S-Adenosyl-L-methionine. Orthophosphate + Diphosphate + S-Adenosyl-L-methionine <=> ATP + L-Methionine + H2O (R00177, EC 2.5.1.6). Catalysed by S-adenosylmethionine synthetase: EHLA_0336, EHLA_2239.
  Acetyl-CoA + Oxaloacetate <=> Citrate. Citrate + CoA <=> Acetyl-CoA + H2O + Oxaloacetate (R00351, EC 2.3.3.1, 2.3.3.3, 2.3.3.5). Catalysed by citrate synthase: EHLA_3131; citrate (Re)-synthase: EHLA_0853.
  Citrate <=> cis-Aconitate. Citrate <=> cis-Aconitate + H2O (R01325, EC 4.2.1.3). Catalysed by aconitate hydratase: EHLA_2299.
  cis-Aconitate <=> Isocitrate. Isocitrate <=> cis-Aconitate + H2O (R01900, EC 4.2.1.3). Catalysed by aconitate hydratase: EHLA_2299.
  L-Arogenate <=> L-Phenylalanine. L-Arogenate <=> L-Phenylalanine + H2O + CO2 (R00691, EC 4.2.1.51). Catalysed by chorismate mutase / prephenate dehydratase: EHLA_1163, EHLA_1305.
  trans,trans-Farnesyl diphosphate <=> di-trans,poly-cis-Undecaprenyl diphosphate. trans,trans-Farnesyl diphosphate + 8 Isopentenyl diphosphate <=> di-trans,poly-cis-Undecaprenyl diphosphate + 8 Diphosphate (R06447, EC 2.5.1.31). Catalysed by undecaprenyl diphosphate synthase: EHLA_0933.
  Acyl-carrier protein + Malonyl-CoA <=> Malonyl-[acyl-carrier protein]. Malonyl-CoA + Acyl-carrier protein <=> CoA + Malonyl-[acyl-carrier protein] (R01626, EC 2.3.1.39). Catalysed by [acyl-carrier-protein] S-malonyltransferase: EHLA_0868.
  Acetyl-CoA <=> Malonyl-CoA. ATP + Acetyl-CoA + HCO3- <=> ADP + Orthophosphate + Malonyl-CoA (R00742, EC 6.4.1.2). Catalysed by acetyl-CoA carboxylase, biotin carboxylase subunit: EHLA_0873; acetyl-CoA carboxylase biotin carboxyl carrier protein: EHLA_0871.
  Malonyl-CoA <=> Dodecanoyl-[acyl-carrier protein]. Malonyl-CoA + Acetyl-CoA <=> Dodecanoyl-[acyl-carrier protein] (R11671). Catalysed by 3-oxoacyl-[acyl-carrier protein] reductase: EHLA_0600, EHLA_0869; [acyl-carrier-protein] S-malonyltransferase: EHLA_0868.
  L-Aspartate <=> Oxaloacetate. L-Aspartate + 2-Oxoglutarate <=> Oxaloacetate + L-Glutamate (R00355, EC 2.6.1.1). Catalysed by aspartate aminotransferase: EHLA_0888, EHLA_1066.
  Oxaloacetate <=> Phosphoenolpyruvate. ATP + Oxaloacetate <=> ADP + Phosphoenolpyruvate + CO2 (R00341, EC 4.1.1.49). Catalysed by phosphoenolpyruvate carboxykinase (ATP): EHLA_0052.
  Phosphoenolpyruvate + Glycerone <=> Pyruvate + Glycerone phosphate (R01012, EC 2.7.1.121). Catalysed by phosphoenolpyruvate---glycerone phosphotransferase subunit DhaK: EHLA_1089.
  Glycerone phosphate <=> sn-Glycerol 1-phosphate. sn-Glycerol 1-phosphate + NAD+ <=> Glycerone phosphate + NADH + H+ (R05679, EC 1.1.1.261). Catalysed by glycerol-1-phosphate dehydrogenase [NAD(P)+]: EHLA_0116, EHLA_0970.
  Glycerone phosphate <=> sn-Glycerol 1-phosphate. sn-Glycerol 1-phosphate + NADP+ <=> Glycerone phosphate + NADPH + H+ (R05680, EC 1.1.1.261). Catalysed by glycerol-1-phosphate dehydrogenase [NAD(P)+]: EHLA_0116, EHLA_0970.
  Pyruvate <=> Phosphoenolpyruvate. ATP + Pyruvate <=> ADP + Phosphoenolpyruvate (R00200, EC 2.7.1.40). Catalysed by pyruvate kinase: EHLA_0785, EHLA_2893.
  Pyruvate <=> Acetyl-CoA. 2 Reduced ferredoxin + Acetyl-CoA + CO2 + 2 H+ <=> 2 Oxidized ferredoxin + Pyruvate + CoA (R01196, EC 1.2.7.1). Catalysed by pyruvate ferredoxin oxidoreductase alpha subunit: EHLA_2456; pyruvate ferredoxin oxidoreductase beta subunit: EHLA_2457; pyruvate-ferredoxin/flavodoxin oxidoreductase: EHLA_0273.
  L-Tyrosine <=> 3-(4-Hydroxyphenyl)pyruvate. L-Tyrosine + 2-Oxoglutarate <=> 3-(4-Hydroxyphenyl)pyruvate + L-Glutamate (R00734, EC 2.6.1.1, 2.6.1.9). Catalysed by histidinol-phosphate aminotransferase: EHLA_0366; aspartate aminotransferase: EHLA_0888, EHLA_1066.
  Dimethylallyl diphosphate <=> tRNA containing 6-isopentenyladenosine. Dimethylallyl diphosphate + tRNA adenine <=> Diphosphate + tRNA containing 6-isopentenyladenosine (R01122, EC 2.5.1.75). Catalysed by tRNA dimethylallyltransferase: EHLA_2144.
  Dimethylallyl diphosphate <=> 1-Hydroxy-2-methyl-2-butenyl 4-diphosphate. Dimethylallyl diphosphate + 2 Oxidized ferredoxin + H2O <=> 1-Hydroxy-2-methyl-2-butenyl 4-diphosphate + 2 Reduced ferredoxin + 2 H+ (R08210, EC 1.17.7.4). Catalysed by 4-hydroxy-3-methylbut-2-en-1-yl diphosphate reductase: EHLA_1055.
  L-Valine <=> 3-Methyl-2-oxobutanoic acid. L-Valine + Pyruvate <=> 3-Methyl-2-oxobutanoic acid + L-Alanine (R01215, EC 2.6.1.66). Catalysed by alanine-synthesizing transaminase: EHLA_1381.
  L-Glutamate <=> 2-Oxoglutarate. 2 L-Glutamate + NADP+ <=> L-Glutamine + 2-Oxoglutarate + NADPH + H+ (R00114, EC 1.4.1.13). Catalysed by glutamate synthase (NADPH) large chain: EHLA_0276; glutamate synthase (NADPH) small chain: EHLA_0277, EHLA_1873.
  L-Glutamate <=> L-Glutamyl 5-phosphate. ATP + L-Glutamate <=> ADP + L-Glutamyl 5-phosphate (R00239, EC 2.7.2.11). Catalysed by glutamate 5-kinase: EHLA_1151.
  L-Glutamate <=> N-Acetyl-L-glutamate. Acetyl-CoA + L-Glutamate <=> CoA + N-Acetyl-L-glutamate (R00259, EC 2.3.1.1). Catalysed by glutamate N-acetyltransferase / amino-acid N-acetyltransferase: EHLA_1825.
  N-Acetyl-L-glutamate <=> N-Acetyl-L-glutamate 5-phosphate. ATP + N-Acetyl-L-glutamate <=> ADP + N-Acetyl-L-glutamate 5-phosphate (R02649, EC 2.7.2.8). Catalysed by acetylglutamate kinase: EHLA_1824.
  3-Phospho-D-glycerate <=> 3-Phospho-D-glyceroyl phosphate. ATP + 3-Phospho-D-glycerate <=> ADP + 3-Phospho-D-glyceroyl phosphate (R01512, EC 2.7.2.3). Catalysed by phosphoglycerate kinase: EHLA_0910.
  3-Phospho-D-glycerate <=> 3-Phosphonooxypyruvate. 3-Phospho-D-glycerate + NAD+ <=> 3-Phosphonooxypyruvate + NADH + H+ (R01513, EC 1.1.1.95). Catalysed by D-3-phosphoglycerate dehydrogenase / 2-oxoglutarate reductase: EHLA_1866.
  L-Serine <=> Pyruvate. L-Serine <=> Pyruvate + Ammonia (R00220, EC 4.3.1.17, 4.3.1.19). Catalysed by L-serine dehydratase: EHLA_0498, EHLA_0499; threonine dehydratase: EHLA_1228.
  L-Serine <=> O-Phospho-L-serine. O-Phospho-L-serine + H2O <=> L-Serine + Orthophosphate (R00582, EC 3.1.3.3). Catalysed by phosphoserine / homoserine phosphotransferase: EHLA_1759.
  O-Phospho-L-serine <=> 3-Phosphonooxypyruvate. O-Phospho-L-serine + 2-Oxoglutarate <=> 3-Phosphonooxypyruvate + L-Glutamate (R04173, EC 2.6.1.52). Catalysed by phosphoserine aminotransferase: EHLA_0148.
  L-Homocysteine <=> L-Methionine. 5-Methyltetrahydrofolate + L-Homocysteine <=> Tetrahydrofolate + L-Methionine (R00946, EC 2.1.1.13). Catalysed by 5-methyltetrahydrofolate--homocysteine methyltransferase: EHLA_1292; methionine synthase / methylenetetrahydrofolate reductase (NADH): EHLA_1291.
  2-(2'-Methylthio)ethylmalic acid <=> 3-(2'-Methylthio)ethylmalic acid (R08620, EC 4.2.1.170). Catalysed by 3-isopropylmalate/(R)-2-methylmalate dehydratase large subunit: EHLA_0794, EHLA_0796.
  2-Oxo-5-methylthiopentanoic acid <=> Homomethionine. 2-Oxo-5-methylthiopentanoic acid + L-Amino acid <=> Homomethionine + 2-Oxo acid (R08622, EC 2.6.1.-). Catalysed by branched-chain amino acid aminotransferase: EHLA_0381.
  2-Phospho-D-glycerate <=> Phosphoenolpyruvate. 2-Phospho-D-glycerate <=> Phosphoenolpyruvate + H2O (R00658, EC 4.2.1.11). Catalysed by enolase 1/2/3: EHLA_0921, EHLA_1257.
  2-Phospho-D-glycerate <=> 3-Phospho-D-glycerate (R01518, EC 5.4.2.12). Catalysed by 2,3-bisphosphoglycerate-independent phosphoglycerate mutase: EHLA_0912.
  Ammonia <=> Carbamoyl phosphate. ATP + Ammonia + HCO3- <=> ADP + Carbamoyl phosphate + H2O (R00150, EC 2.7.2.2). Catalysed by carbamate kinase: EHLA_0801.
  Ammonia <=> L-Glutamine. L-Glutamine + H2O <=> L-Glutamate + Ammonia (R00256, EC 6.3.5.5). Catalysed by carbamoyl-phosphate synthase large subunit: EHLA_0780; carbamoyl-phosphate synthase small subunit: EHLA_0779.
  L-Proline <=> (S)-1-Pyrroline-5-carboxylate. L-Proline + NAD+ <=> (S)-1-Pyrroline-5-carboxylate + NADH + H+ (R01248, EC 1.5.1.2). Catalysed by pyrroline-5-carboxylate reductase: EHLA_0137.
  L-Proline <=> (S)-1-Pyrroline-5-carboxylate. L-Proline + NADP+ <=> (S)-1-Pyrroline-5-carboxylate + NADPH + H+ (R01251, EC 1.5.1.2). Catalysed by pyrroline-5-carboxylate reductase: EHLA_0137.
  ATP + Glycerol <=> ADP + sn-Glycerol 3-phosphate (R00847, EC 2.7.1.30). Catalysed by glycerol kinase: EHLA_0235.
  Links Glycerol and Glycerone. Glycerol + NAD+ <=> Glycerone + NADH + H+ (R01034, EC 1.1.1.6). Catalysed by glycerol dehydrogenase: EHLA_1022.
  CDP-diacylglycerol <=> Phosphatidylserine. CDP-diacylglycerol + L-Serine <=> CMP + Phosphatidylserine (R01800, EC 2.7.8.8). Catalysed by CDP-diacylglycerol---serine O-phosphatidyltransferase: EHLA_2661.
  Phosphatidylserine <=> Phosphatidylethanolamine. Phosphatidylserine <=> Phosphatidylethanolamine + CO2 (R02055, EC 4.1.1.65). Catalysed by phosphatidylserine decarboxylase: EHLA_2660.
  Phosphatidate <=> CDP-diacylglycerol. CTP + Phosphatidate <=> Diphosphate + CDP-diacylglycerol (R01799, EC 2.7.7.41). Catalysed by phosphatidate cytidylyltransferase: EHLA_0934.
  Phosphatidate <=> 1-Acyl-sn-glycerol 3-phosphate. Phosphatidate + CoA <=> 1-Acyl-sn-glycerol 3-phosphate + Acyl-CoA (R02241, EC 2.3.1.51). Catalysed by 1-acyl-sn-glycerol-3-phosphate acyltransferase: EHLA_3190.
  1,2-Diacyl-sn-glycerol <=> Phosphatidate. ATP + 1,2-Diacyl-sn-glycerol <=> ADP + Phosphatidate (R02240, EC 2.7.1.107). Catalysed by diacylglycerol kinase (ATP): EHLA_0103.
  L-Glutamate 5-semialdehyde <=> L-Glutamyl 5-phosphate. L-Glutamate 5-semialdehyde + Orthophosphate + NADP+ <=> L-Glutamyl 5-phosphate + NADPH + H+ (R03313, EC 1.2.1.41). Catalysed by glutamate-5-semialdehyde dehydrogenase: EHLA_1152.
  N-Acetyl-L-glutamate 5-semialdehyde <=> N-Acetyl-L-glutamate 5-phosphate. N-Acetyl-L-glutamate 5-semialdehyde + Orthophosphate + NADP+ <=> N-Acetyl-L-glutamate 5-phosphate + NADPH + H+ (R03443, EC 1.2.1.38). Catalysed by N-acetyl-gamma-glutamyl-phosphate reductase: EHLA_1826.
  sn-Glycerol 3-phosphate <=> Glycerone phosphate. sn-Glycerol 3-phosphate + NAD+ <=> Glycerone phosphate + NADH + H+ (R00842, EC 1.1.1.94). Catalysed by glycerol-3-phosphate dehydrogenase (NAD(P)+): EHLA_0660, EHLA_0861.
  sn-Glycerol 3-phosphate <=> Glycerone phosphate. sn-Glycerol 3-phosphate + NADP+ <=> Glycerone phosphate + NADPH + H+ (R00844, EC 1.1.1.94). Catalysed by glycerol-3-phosphate dehydrogenase (NAD(P)+): EHLA_0660, EHLA_0861.
  sn-Glycerol 3-phosphate <=> Glycerone phosphate. sn-Glycerol 3-phosphate + FAD <=> Glycerone phosphate + FADH2 (R00848, EC 1.1.5.3). Catalysed by glycerol-3-phosphate dehydrogenase: EHLA_2795.
  sn-Glycerol 3-phosphate <=> 1-Acyl-sn-glycerol 3-phosphate. Acyl phosphate + sn-Glycerol 3-phosphate <=> 1-Acyl-sn-glycerol 3-phosphate + Orthophosphate (R12241, EC 2.3.1.275). Catalysed by acyl phosphate:glycerol-3-phosphate acyltransferase: EHLA_0851.
  D-Ribulose 5-phosphate <=> D-Xylulose 5-phosphate (R01529, EC 5.1.3.1). Catalysed by ribulose-phosphate 3-epimerase: EHLA_0316.
  D-Fructose 6-phosphate <=> D-Fructose 1,6-bisphosphate. ATP + D-Fructose 6-phosphate <=> ADP + D-Fructose 1,6-bisphosphate (R00756, EC 2.7.1.11). Catalysed by 6-phosphofructokinase 1: EHLA_0314; ATP-dependent phosphofructokinase / diphosphate-dependent phosphofructokinase: EHLA_0586, EHLA_3223.
  D-Fructose 1,6-bisphosphate <=> Glycerone phosphate + D-Glyceraldehyde 3-phosphate (R01068, EC 4.1.2.13). Catalysed by fructose-bisphosphate aldolase, class II: EHLA_0347.
  D-Glyceraldehyde 3-phosphate <=> Glycerone phosphate (R01015, EC 5.3.1.1). Catalysed by triosephosphate isomerase (TIM): EHLA_0911.
  D-Glyceraldehyde 3-phosphate <=> 3-Phospho-D-glyceroyl phosphate. D-Glyceraldehyde 3-phosphate + Orthophosphate + NAD+ <=> 3-Phospho-D-glyceroyl phosphate + NADH + H+ (R01061, EC 1.2.1.12). Catalysed by glyceraldehyde 3-phosphate dehydrogenase (phosphorylating): EHLA_0909.
  D-Glyceraldehyde 3-phosphate + D-Fructose 6-phosphate <=> D-Erythrose 4-phosphate + D-Xylulose 5-phosphate. D-Fructose 6-phosphate + D-Glyceraldehyde 3-phosphate <=> D-Erythrose 4-phosphate + D-Xylulose 5-phosphate (R01067, EC 2.2.1.1). Catalysed by transketolase: EHLA_2922, EHLA_2923.
  D-Glyceraldehyde 3-phosphate + Sedoheptulose 7-phosphate <=> D-Xylulose 5-phosphate + D-Ribose 5-phosphate. Sedoheptulose 7-phosphate + D-Glyceraldehyde 3-phosphate <=> D-Ribose 5-phosphate + D-Xylulose 5-phosphate (R01641, EC 2.2.1.1). Catalysed by transketolase: EHLA_2922, EHLA_2923.
  D-Ribose 5-phosphate <=> 5-Phospho-alpha-D-ribose 1-diphosphate. ATP + D-Ribose 5-phosphate <=> AMP + 5-Phospho-alpha-D-ribose 1-diphosphate (R01049, EC 2.7.6.1). Catalysed by ribose-phosphate pyrophosphokinase: EHLA_3151.
  D-Ribose 5-phosphate <=> D-Ribulose 5-phosphate (R01056, EC 5.3.1.6). Catalysed by ribose 5-phosphate isomerase B: EHLA_0118, EHLA_0120.
  D-Glyceraldehyde 3-phosphate + Sedoheptulose 7-phosphate <=> D-Erythrose 4-phosphate + D-Fructose 6-phosphate. Sedoheptulose 7-phosphate + D-Glyceraldehyde 3-phosphate <=> D-Erythrose 4-phosphate + D-Fructose 6-phosphate (R08575, EC 2.2.1.2). Catalysed by transaldolase: EHLA_1270.
  D-Fructose 6-phosphate <=> D-Fructose 1,6-bisphosphate. D-Fructose 1,6-bisphosphate + H2O <=> D-Fructose 6-phosphate + Orthophosphate (R00762, EC 3.1.3.11). Catalysed by fructose-1,6-bisphosphatase III: EHLA_2301.
  D-Fructose 6-phosphate <=> D-Fructose 1,6-bisphosphate. Diphosphate + D-Fructose 6-phosphate <=> Orthophosphate + D-Fructose 1,6-bisphosphate (R00764, EC 2.7.1.90). Catalysed by ATP-dependent phosphofructokinase / diphosphate-dependent phosphofructokinase: EHLA_0586, EHLA_3223.
  Indole <=> L-Tryptophan. L-Serine + Indole <=> L-Tryptophan + H2O (R00674, EC 4.2.1.20). Catalysed by tryptophan synthase alpha chain: EHLA_0995; tryptophan synthase beta chain: EHLA_0994; tryptophan synthase beta chain: EHLA_2865.
  meso-2,6-Diaminoheptanedioate <=> L-2-Amino-6-oxoheptanedioate. meso-2,6-Diaminoheptanedioate + NADP+ + H2O <=> L-2-Amino-6-oxoheptanedioate + Ammonia + NADPH + H+ (R02755, EC 1.4.1.16). Catalysed by diaminopimelate dehydrogenase: EHLA_0471.
  L-Arginine <=> Agmatine. L-Arginine <=> Agmatine + CO2 (R00566, EC 4.1.1.19). Catalysed by arginine decarboxylase: EHLA_0022.
  Agmatine <=> N-Carbamoylputrescine. Agmatine + H2O <=> N-Carbamoylputrescine + Ammonia (R01416, EC 3.5.3.12). Catalysed by agmatine deiminase: EHLA_2941.
  Prephenate <=> 3-(4-Hydroxyphenyl)pyruvate. Prephenate + NAD+ <=> 3-(4-Hydroxyphenyl)pyruvate + CO2 + NADH + H+ (R01728, EC 1.3.1.12). Catalysed by prephenate dehydrogenase: EHLA_1032.
  Isocitrate <=> Oxalosuccinate. Isocitrate + NADP+ <=> Oxalosuccinate + NADPH + H+ (R01899, EC 1.1.1.42). Catalysed by isocitrate dehydrogenase: EHLA_2262.
  Oxalosuccinate <=> 2-Oxoglutarate. Oxalosuccinate <=> 2-Oxoglutarate + CO2 (R00268, EC 1.1.1.42). Catalysed by isocitrate dehydrogenase: EHLA_2262.
  (S)-Malate <=> Fumarate. (S)-Malate <=> Fumarate + H2O (R01082, EC 4.2.1.2). Catalysed by fumarate hydratase subunit alpha: EHLA_0007; fumarate hydratase subunit beta: EHLA_0008.
  D-Glucose 1-phosphate <=> alpha-D-Glucose 6-phosphate (R00959, EC 5.4.2.2). Catalysed by phosphoglucomutase: EHLA_0345.
  alpha-D-Glucose 6-phosphate <=> beta-D-Glucose 6-phosphate (R02739, EC 5.3.1.9). Catalysed by glucose-6-phosphate isomerase: EHLA_2291.
  alpha-D-Glucose 6-phosphate <=> beta-D-Fructose 6-phosphate (R02740, EC 5.3.1.9). Catalysed by glucose-6-phosphate isomerase: EHLA_2291.
  alpha-D-Glucose 6-phosphate <=> D-Fructose 6-phosphate (R13199, EC 5.3.1.9). Catalysed by glucose-6-phosphate isomerase: EHLA_2291.
  D-Glucose 1-phosphate <=> D-Glucose 6-phosphate (R08639, EC 5.4.2.2). Catalysed by phosphoglucomutase: EHLA_0345.
  D-Glucose 6-phosphate <=> D-Glucose. ATP + D-Glucose <=> ADP + D-Glucose 6-phosphate (R00299, EC 2.7.1.2). Catalysed by glucokinase: EHLA_1684.
  D-Glucose 6-phosphate <=> D-Fructose 6-phosphate (R00771, EC 5.3.1.9). Catalysed by glucose-6-phosphate isomerase: EHLA_2291.
  Starch <=> D-Glucose 1-phosphate. Starch + Orthophosphate <=> Amylose + D-Glucose 1-phosphate (R02111, EC 2.4.1.1). Catalysed by glycogen phosphorylase: EHLA_0191, EHLA_3046; 4-alpha-glucanotransferase: EHLA_0195, EHLA_0348, EHLA_3189.
  Starch <=> Maltose + Dextrin. Starch <=> Dextrin + Maltose (R02112, EC 3.2.1.133). Catalysed by cyclomaltodextrinase / maltogenic alpha-amylase / neopullulanase: EHLA_1146.
  Maltodextrin <=> Maltose. Maltodextrin + H2O <=> Maltose (R11262, EC 3.2.1.133). Catalysed by cyclomaltodextrinase / maltogenic alpha-amylase / neopullulanase: EHLA_1146.
  L-Homoserine <=> O-Succinyl-L-homoserine. Succinyl-CoA + L-Homoserine <=> CoA + O-Succinyl-L-homoserine (R01777, EC 2.3.1.46). Catalysed by homoserine O-succinyltransferase/O-acetyltransferase: EHLA_2438.
  L-Threonine <=> Glycine. L-Threonine <=> Glycine + Acetaldehyde (R00751, EC 4.1.2.48). Catalysed by threonine aldolase: EHLA_1143.
  L-Threonine <=> 2-Oxobutanoate. L-Threonine <=> 2-Oxobutanoate + Ammonia (R00996, EC 4.3.1.19). Catalysed by threonine dehydratase: EHLA_1228.
  Penicillin <=> 6-Aminopenicillanate. Penicillin + H2O <=> Carboxylate + 6-Aminopenicillanate (R02170, EC 3.5.1.11). Catalysed by penicillin V amidase: EHLA_1602, EHLA_2245.
  Aminofructose 6-phosphate <=> Iminoerythrose 4-phosphate. Aminofructose 6-phosphate + D-Ribose 5-phosphate <=> Iminoerythrose 4-phosphate + Sedoheptulose 7-phosphate (R06590, EC 2.2.1.1). Catalysed by transketolase: EHLA_2922, EHLA_2923.
  AMP <=> ADP. ATP + AMP <=> 2 ADP (R00127, EC 2.7.4.3). Catalysed by adenylate kinase: EHLA_2791.
  IMP <=> 1-(5'-Phosphoribosyl)-5-formamido-4-imidazolecarboxamide. IMP + H2O <=> 1-(5'-Phosphoribosyl)-5-formamido-4-imidazolecarboxamide (R01127, EC 3.5.4.10). Catalysed by phosphoribosylaminoimidazolecarboxamide formyltransferase / IMP cyclohydrolase: EHLA_1029; IMP cyclohydrolase: EHLA_1028.
  IMP <=> Xanthosine 5'-phosphate. IMP + NAD+ + H2O <=> Xanthosine 5'-phosphate + NADH + H+ (R01130, EC 1.1.1.205). Catalysed by IMP dehydrogenase: EHLA_1871.
  Xanthosine 5'-phosphate <=> Xanthine. Xanthosine 5'-phosphate + Diphosphate <=> Xanthine + 5-Phospho-alpha-D-ribose 1-diphosphate (R02142, EC 2.4.2.22, 2.4.2.8). Catalysed by hypoxanthine phosphoribosyltransferase: EHLA_3058; xanthine phosphoribosyltransferase: EHLA_0956.
  Xanthosine 5'-phosphate <=> Xanthosine. Xanthosine 5'-phosphate + H2O <=> Xanthosine + Orthophosphate (R02719, EC 3.1.3.5). Catalysed by 5'-nucleotidase: EHLA_1395.
  Sulfate <=> Adenylyl sulfate. ATP + Sulfate <=> Diphosphate + Adenylyl sulfate (R00529, EC 2.7.7.4). Catalysed by bifunctional enzyme CysN/CysC: EHLA_0131; sulfate adenylyltransferase subunit 1: EHLA_0510; sulfate adenylyltransferase subunit 2: EHLA_0130, EHLA_0509.
  (S)-Lactate <=> Pyruvate. (S)-Lactate + NAD+ <=> Pyruvate + NADH + H+ (R00703, EC 1.1.1.27). Catalysed by L-lactate dehydrogenase: EHLA_0807, EHLA_2279, EHLA_3075.
  5-Phosphoribosylamine <=> 5-Phospho-alpha-D-ribose 1-diphosphate. 5-Phosphoribosylamine + Diphosphate + L-Glutamate <=> L-Glutamine + 5-Phospho-alpha-D-ribose 1-diphosphate + H2O (R01072, EC 2.4.2.14). Catalysed by amidophosphoribosyltransferase: EHLA_1310.
  L-Leucine <=> 4-Methyl-2-oxopentanoate. L-Leucine + 2-Oxoglutarate <=> 4-Methyl-2-oxopentanoate + L-Glutamate (R01090, EC 2.6.1.42). Catalysed by branched-chain amino acid aminotransferase: EHLA_0381.
  Butanoyl-CoA <=> Crotonoyl-CoA. Butanoyl-CoA + FAD <=> FADH2 + Crotonoyl-CoA (R01175, EC 1.3.8.1). Catalysed by butyryl-CoA dehydrogenase: EHLA_0166, EHLA_0977.
  alpha-D-Glucose <=> beta-D-Glucose (R01602, EC 5.1.3.3). Catalysed by aldose 1-epimerase: EHLA_2866.
  beta-D-Glucose <=> beta-D-Glucose 6-phosphate. ATP + beta-D-Glucose <=> ADP + beta-D-Glucose 6-phosphate (R01600, EC 2.7.1.2). Catalysed by glucokinase: EHLA_1684.
  alpha-D-Glucose <=> alpha-D-Glucose 6-phosphate. ATP + alpha-D-Glucose <=> ADP + alpha-D-Glucose 6-phosphate (R01786, EC 2.7.1.2). Catalysed by glucokinase: EHLA_1684.
  N-Acetylornithine <=> N-Acetyl-L-glutamate 5-semialdehyde. N-Acetylornithine + 2-Oxoglutarate <=> N-Acetyl-L-glutamate 5-semialdehyde + L-Glutamate (R02283, EC 2.6.1.11). Catalysed by acetylornithine/N-succinyldiaminopimelate aminotransferase: EHLA_1823, EHLA_3197.
  (S)-3-Hydroxybutanoyl-CoA <=> Crotonoyl-CoA. (S)-3-Hydroxybutanoyl-CoA <=> Crotonoyl-CoA + H2O (R03026, EC 4.2.1.150). Catalysed by short-chain-enoyl-CoA hydratase: EHLA_0164.
  (S)-2-Methylbutanoyl-CoA <=> 2-Methylbut-2-enoyl-CoA. (S)-2-Methylbutanoyl-CoA + Acceptor <=> 2-Methylbut-2-enoyl-CoA + Reduced acceptor (R03172, EC 1.3.8.1). Catalysed by butyryl-CoA dehydrogenase: EHLA_0166, EHLA_0977.
  5-Phosphoribosylamine <=> 5'-Phosphoribosylglycinamide. ATP + 5-Phosphoribosylamine + Glycine <=> ADP + Orthophosphate + 5'-Phosphoribosylglycinamide (R04144, EC 6.3.4.13). Catalysed by phosphoribosylamine---glycine ligase: EHLA_2104.
  5'-Phosphoribosylglycinamide <=> 5'-Phosphoribosyl-N-formylglycinamide. 10-Formyltetrahydrofolate + 5'-Phosphoribosylglycinamide <=> Tetrahydrofolate + 5'-Phosphoribosyl-N-formylglycinamide (R04325, EC 2.1.2.2). Catalysed by phosphoribosylglycinamide formyltransferase 1: EHLA_2105.
  5'-Phosphoribosyl-N-formylglycinamide <=> 2-(Formamido)-N1-(5'-phosphoribosyl)acetamidine. ATP + 5'-Phosphoribosyl-N-formylglycinamide + L-Glutamine + H2O <=> ADP + Orthophosphate + 2-(Formamido)-N1-(5'-phosphoribosyl)acetamidine + L-Glutamate (R04463, EC 6.3.5.3). Catalysed by phosphoribosylformylglycinamidine synthase: EHLA_1692.
  2-(Formamido)-N1-(5'-phosphoribosyl)acetamidine <=> Aminoimidazole ribotide. ATP + 2-(Formamido)-N1-(5'-phosphoribosyl)acetamidine <=> ADP + Orthophosphate + Aminoimidazole ribotide (R04208, EC 6.3.3.1). Catalysed by phosphoribosylformylglycinamidine cyclo-ligase: EHLA_2106.
  5-Carboxyamino-1-(5-phospho-D-ribosyl)imidazole <=> 1-(5-Phospho-D-ribosyl)-5-amino-4-imidazolecarboxylate (R07405, EC 5.4.99.18). Catalysed by 5-(carboxyamino)imidazole ribonucleotide mutase: EHLA_2107.
  1-(5-Phospho-D-ribosyl)-5-amino-4-imidazolecarboxylate <=> 1-(5'-Phosphoribosyl)-5-amino-4-(N-succinocarboxamide)-imidazole. ATP + 1-(5-Phospho-D-ribosyl)-5-amino-4-imidazolecarboxylate + L-Aspartate <=> ADP + Orthophosphate + 1-(5'-Phosphoribosyl)-5-amino-4-(N-succinocarboxamide)-imidazole (R04591, EC 6.3.2.6). Catalysed by phosphoribosylaminoimidazole-succinocarboxamide synthase: EHLA_2497.
  1-(5'-Phosphoribosyl)-5-amino-4-(N-succinocarboxamide)-imidazole <=> 1-(5'-Phosphoribosyl)-5-amino-4-imidazolecarboxamide. 1-(5'-Phosphoribosyl)-5-amino-4-(N-succinocarboxamide)-imidazole <=> Fumarate + 1-(5'-Phosphoribosyl)-5-amino-4-imidazolecarboxamide (R04559, EC 4.3.2.2). Catalysed by adenylosuccinate lyase: EHLA_1311.
  1-(5'-Phosphoribosyl)-5-amino-4-imidazolecarboxamide <=> 1-(5'-Phosphoribosyl)-5-formamido-4-imidazolecarboxamide. 10-Formyltetrahydrofolate + 1-(5'-Phosphoribosyl)-5-amino-4-imidazolecarboxamide <=> Tetrahydrofolate + 1-(5'-Phosphoribosyl)-5-formamido-4-imidazolecarboxamide (R04560, EC 2.1.2.3). Catalysed by phosphoribosylaminoimidazolecarboxamide formyltransferase / IMP cyclohydrolase: EHLA_1029.
  D-Fructose <=> D-Fructose 6-phosphate. ATP + D-Fructose <=> ADP + D-Fructose 6-phosphate (R00760, EC 2.7.1.4). Catalysed by fructokinase: EHLA_2442.
  Sucrose <=> D-Fructose. Sucrose + H2O <=> D-Fructose + D-Glucose (R00801, EC 3.2.1.20, 3.2.1.26). Catalysed by alpha-glucosidase: EHLA_3011; beta-fructofuranosidase: EHLA_2443.

Other genes on the map
  EHLA_1625: pyruvate, phosphate dikinase [K01006; EC 2.7.9.1]
  EHLA_1224: Phosphate acyltransferase [plsX]. [K03621; EC 2.3.1.274]
  EHLA_2942: N-carbamoylputrescine amidase [K12251; EC 3.5.1.53]

Name of this pathway: Biosynthesis of secondary metabolites - Anaerobutyricum hallii
KEGG pathway ehl01110

Modules complete in this genome
  Lysine biosynthesis, DAP aminotransferase pathway, aspartate => lysine (M00527)
  Valine/isoleucine biosynthesis, pyruvate => valine / 2-oxobutanoate => isoleucine (M00019)
  Cysteine biosynthesis, serine => cysteine (M00021)
  Tryptophan biosynthesis, chorismate => tryptophan (M00023)
  Pantothenate biosynthesis, valine/L-aspartate => pantothenate (M00119)
  Threonine biosynthesis, aspartate => homoserine => threonine (M00018)
  Leucine biosynthesis, 2-oxoisovalerate => 2-oxoisocaproate (M00432)
  dTDP-L-Rha biosynthesis, Glc-1P => dTDP-L-Rha (M00793)

Related pathways
  Glycolysis / Gluconeogenesis; Citrate cycle (TCA cycle); Pentose phosphate pathway; Arginine biosynthesis; Purine metabolism; Alanine, aspartate and glutamate metabolism; Glycine, serine and threonine metabolism; Monobactam biosynthesis; Cysteine and methionine metabolism; Valine, leucine and isoleucine degradation; Valine, leucine and isoleucine biosynthesis; Lysine biosynthesis; Carbapenem biosynthesis; Histidine metabolism; Tryptophan metabolism; Phenylalanine, tyrosine and tryptophan biosynthesis; Novobiocin biosynthesis; Phosphonate and phosphinate metabolism; Starch and sucrose metabolism; Streptomycin biosynthesis; Polyketide sugar unit biosynthesis; Acarbose and validamycin biosynthesis; Glycerolipid metabolism; Glycerophospholipid metabolism; Glyoxylate and dicarboxylate metabolism; Butanoate metabolism; Riboflavin metabolism; Pantothenate and CoA biosynthesis; Porphyrin metabolism; Terpenoid backbone biosynthesis; Biosynthesis of siderophore group nonribosomal peptides
